Galactose metabolism in Limosilactobacillus reuteri
Subsystem of Lactobacillus reuteri strain 105w (Tjmoutinho/Lactobacillus), a genome-scale metabolic model of Limosilactobacillus reuteri. It holds 15 reactions and 10 genes.
The model file names no subsystems; reactions are grouped by the subsystem or pathway that their identifiers have in BiGG, VMH, KEGG or MetaCyc, so a group may be only a fragment of its pathway.

1. UDPglucose 4-epimerase, EC 5.1.3.2
   UDP-glucose ⇌ UDP-galactose  (cytosol)
   Genes: 1598_._339_._peg_._314

2. UDP-D-galactopyranose furanomutase, EC 5.4.99.9
   UDP-galactose ⇌ UDP-D-galacto-1,4-furanose  (cytosol)
   Genes: 1598_._339_._peg_._52

3. UTP:alpha-D-galactose-1-phosphate uridylyltransferase, EC 2.7.7.10
   UTP + D-Galactose 1-phosphate ⇌ PPi + UDP-galactose  (cytosol)
   Genes: 1598_._339_._peg_._1877

4. D-Galactose 6-phosphate ketol-isomerase, EC 5.3.1.26
   6-Phospho-D-galactose ⇌ D-Tagatose 6-phosphate  (cytosol)
   Genes: 1598_._339_._peg_._829

5. UTP:D-Tagatose 6-phosphate 1-phosphotransferase, EC 2.7.1.11
   UTP + D-Tagatose 6-phosphate ⇌ UDP + H+ + D-Tagatose 1,6-biphosphate  (cytosol)
   Genes: 1598_._339_._peg_._1024 or 1598_._339_._peg_._1745

6. CTP:D-Tagatose 6-phosphate 1-phosphotransferase, EC 2.7.1.11
   CTP + D-Tagatose 6-phosphate ⇌ H+ + CDP + D-Tagatose 1,6-biphosphate  (cytosol)
   Genes: 1598_._339_._peg_._1024 or 1598_._339_._peg_._1745

7. ATP:D-tagatose-6-phosphate 1-phosphotransferase, EC 2.7.1.11, 2.7.1.144, 2.7.1.56
   ATP + D-Tagatose 6-phosphate ⇌ ADP + H+ + D-Tagatose 1,6-biphosphate  (cytosol)
   Genes: (1598_._339_._peg_._1024 or 1598_._339_._peg_._1745) or 1598_._339_._peg_._1876

8. ITP:D-Tagatose 6-phosphate 1-phosphotransferase, EC 2.7.1.11
   ITP + D-Tagatose 6-phosphate ⇌ H+ + IDP + D-Tagatose 1,6-biphosphate  (cytosol)
   Genes: 1598_._339_._peg_._1024 or 1598_._339_._peg_._1745

9. a-galactosidase (stachyose), EC 3.2.1.22
   H2O + Stachyose → Galactose + Melitose  (cytosol)
   Genes: 1598_._339_._peg_._129

10. melibiose galactohydrolase, EC 3.2.1.22
   H2O + Melibiose ⇌ D-Glucose + Galactose  (cytosol)
   Genes: 1598_._339_._peg_._129

11. ATP:D-galactose 1-phosphotransferase, EC 2.7.1.6
   ATP + Galactose ⇌ ADP + H+ + D-Galactose 1-phosphate  (cytosol)
   Genes: 1598_._339_._peg_._1876

12. Raffinose galactohydrolase, EC 3.2.1.22
   H2O + Melitose → Sucrose + Galactose  (cytosol)
   Genes: 1598_._339_._peg_._129

13. sucrose glucohydrolase, EC 3.2.1.10, 3.2.1.20, 3.2.1.48
   H2O + Sucrose → D-Glucose + D-Fructose  (cytosol)
   Genes: 1598_._339_._peg_._1044

14. 2-dehydro-3-deoxy-D-galactonate-6-phosphate D-glyceraldehyde-3-phosphate-lyase (pyruvate-forming), EC 4.1.2.21, 4.1.2.55
   2-Dehydro-3-deoxy-D-galactonate 6-phosphate ⇌ Pyruvate + Glyceraldehyde3-phosphate  (cytosol)
   Genes: 1598_._339_._peg_._1016

15. rxn03838, EC 3.2.1.22
   H2O + Manninotriose → Galactose + Melibiose  (cytosol)
   Genes: 1598_._339_._peg_._129

Genes: 1598_._339_._peg_._1024, 1598_._339_._peg_._1745, 1598_._339_._peg_._1876, 1598_._339_._peg_._314, 1598_._339_._peg_._1044, 1598_._339_._peg_._52, 1598_._339_._peg_._829, 1598_._339_._peg_._129, 1598_._339_._peg_._1877, 1598_._339_._peg_._1016